# Butanoate metabolism - Salmonella enterica subsp. enterica serovar Dublin
KEGG pathway sed00650
Organism: Salmonella enterica subsp. enterica serovar Dublin (Prokaryotes > Bacteria > Enterobacteria > Salmonella)
Projected from a reference pathway through KEGG orthologs, so not all of it need apply to this organism.
Class: Metabolism > Carbohydrate metabolism

[Reactions]
Acetyl-CoA <=> Acetoacetyl-CoA. 2 Acetyl-CoA <=> CoA + Acetoacetyl-CoA (R00238, EC 2.3.1.9). Catalysed by acetyl-CoA C-acetyltransferase: SeD_A3352.
Succinate semialdehyde => Succinate. Succinate semialdehyde + NAD+ + H2O <=> Succinate + NADH + H+ (R00713, EC 1.2.1.16, 1.2.1.24). Catalysed by succinate-semialdehyde dehydrogenase / glutarate-semialdehyde dehydrogenase: SeD_A3092, SeD_A4926; succinate-semialdehyde dehydrogenase: SeD_A1811.
Succinate semialdehyde => Succinate. Succinate semialdehyde + NADP+ + H2O <=> Succinate + NADPH + H+ (R00714, EC 1.2.1.16, 1.2.1.79). Catalysed by succinate-semialdehyde dehydrogenase / glutarate-semialdehyde dehydrogenase: SeD_A3092, SeD_A4926; succinate-semialdehyde dehydrogenase: SeD_A1811.
Acetoacetyl-CoA <=> Acetoacetate. Acetoacetyl-CoA + Acetate <=> Acetoacetate + Acetyl-CoA (R01359, EC 2.8.3.8). Catalysed by acetate CoA-transferase: SeD_A1986.
Succinate <=> Fumarate. Quinone + Succinate <=> Hydroquinone + Fumarate (R02164, EC 1.3.5.1). Catalysed by succinate dehydrogenase flavoprotein subunit: sdhA (SeD_A0828); succinate dehydrogenase iron-sulfur subunit: SeD_A0829; succinate dehydrogenase cytochrome b subunit: sdhC (SeD_A0826); succinate dehydrogenase membrane anchor subunit: sdhD (SeD_A0827); succinate dehydrogenase flavoprotein subunit: frdA (SeD_A4740); succinate dehydrogenase iron-sulfur subunit: frdB (SeD_A4739); succinate dehydrogenase subunit C: frdC (SeD_A4738); succinate dehydrogenase subunit D: SeD_A4737.
Pyruvate => Acetyl-CoA. Acetyl-CoA + Formate <=> CoA + Pyruvate (R00212, EC 2.3.1.54). Catalysed by formate C-acetyltransferase: pflB2 (SeD_A1037), pflB (SeD_A3599).
Pyruvate => (S)-2-Acetolactate. (S)-2-Acetolactate + CO2 <=> 2 Pyruvate (R00226, EC 2.2.1.6). Catalysed by acetolactate synthase I/II/III large subunit: ilvB (SeD_A0125), ilvB (SeD_A4185), ilvG (SeD_A4291); acetolactate synthase I/III small subunit: ilvH (SeD_A0126), ilvN (SeD_A4184); acetolactate synthase II small subunit: ilvM (SeD_A4292).
Pyruvate => Acetyl-CoA. 2 Reduced ferredoxin + Acetyl-CoA + CO2 + 2 H+ <=> 2 Oxidized ferredoxin + Pyruvate + CoA (R01196, EC 1.2.7.1). Catalysed by pyruvate-ferredoxin/flavodoxin oxidoreductase: nifJ (SeD_A1688).
Butanal => Butanoyl-CoA. Butanal + CoA + NAD+ <=> Butanoyl-CoA + NADH + H+ (R01172, EC 1.2.1.10). Catalysed by acetaldehyde dehydrogenase / alcohol dehydrogenase: adhE (SeD_A1579).
Butanoyl-CoA <=> Butanoic acid. Butanoyl-CoA + Acetate <=> Butanoic acid + Acetyl-CoA (R01179, EC 2.8.3.8). Catalysed by acetate CoA-transferase: SeD_A1986.
Crotonoyl-CoA <=> (S)-3-Hydroxybutanoyl-CoA. (S)-3-Hydroxybutanoyl-CoA <=> Crotonoyl-CoA + H2O (R03026, EC 4.2.1.17). Catalysed by 3-hydroxyacyl-CoA dehydrogenase / enoyl-CoA hydratase / 3-hydroxybutyryl-CoA epimerase: fadJ (SeD_A2742); 3-hydroxyacyl-CoA dehydrogenase / enoyl-CoA hydratase / 3-hydroxybutyryl-CoA epimerase / enoyl-CoA isomerase: fadB (SeD_A4369).
(S)-3-Hydroxybutanoyl-CoA <=> Acetoacetyl-CoA. (S)-3-Hydroxybutanoyl-CoA + NAD+ <=> Acetoacetyl-CoA + NADH + H+ (R01975, EC 1.1.1.35). Catalysed by 3-hydroxyacyl-CoA dehydrogenase / enoyl-CoA hydratase / 3-hydroxybutyryl-CoA epimerase: fadJ; 3-hydroxyacyl-CoA dehydrogenase / enoyl-CoA hydratase / 3-hydroxybutyryl-CoA epimerase / enoyl-CoA isomerase: fadB.
(S)-3-Hydroxybutanoyl-CoA <=> (R)-3-Hydroxybutanoyl-CoA (R03276, EC 5.1.2.3). Catalysed by 3-hydroxyacyl-CoA dehydrogenase / enoyl-CoA hydratase / 3-hydroxybutyryl-CoA epimerase: fadJ; 3-hydroxyacyl-CoA dehydrogenase / enoyl-CoA hydratase / 3-hydroxybutyryl-CoA epimerase / enoyl-CoA isomerase: fadB.
4-Hydroxybutanoic acid <=> Succinate semialdehyde. 4-Hydroxybutanoic acid + NAD+ <=> Succinate semialdehyde + NADH + H+ (R01644, EC 1.1.1.61). Catalysed by 4-hydroxybutyrate dehydrogenase / sulfolactaldehyde 3-reductase: SeD_A4411.
Glutaconyl-1-CoA => Crotonoyl-CoA. Glutaconyl-1-CoA <=> Crotonoyl-CoA + CO2 (R03028, EC 1.3.8.6, 7.2.4.5). Catalysed by carboxybiotin decarboxylase: SeD_A0059, SeD_A0863, SeD_A3711.

[Compounds on the reference map, across all species]
Pyruvate; Acetyl-CoA; L-Glutamate; 2-Oxoglutarate; Succinate; Succinyl-CoA; Fumarate; Methanol; Butanoyl-CoA; Acetoacetate; Acetone; Succinate semialdehyde; Butanoic acid; Acetoacetyl-CoA; 4-Aminobutanoate; (S)-3-Hydroxy-3-methylglutaryl-CoA; (R)-Malate; Diacetyl; (R)-Acetoin; Crotonoyl-CoA; 4-Hydroxybutanoic acid; (R)-3-Hydroxybutanoate; (S)-3-Hydroxybutanoyl-CoA; Maleic acid; Butanal; (S)-Acetoin; Propan-2-ol; Vinylacetyl-CoA; Glutaconyl-1-CoA; Butanoylphosphate; 2-Hydroxyglutarate; (R,R)-Butane-2,3-diol; (S,S)-Butane-2,3-diol; 2-Hydroxyglutaryl-CoA; (R)-3-Hydroxybutanoyl-CoA; (R)-3-((R)-3-Hydroxybutanoyloxy)butanoate; (S)-2-Acetolactate; 1-Butanol; Poly-beta-hydroxybutyrate; 3-Butynoate; 3-Butyn-1-al; 3-Butyn-1-ol; 4-Hydroxybutyryl-CoA; Methyl acetate; meso-2,3-Butanediol; Propane; Butane

[Related pathways]
Glycolysis / Gluconeogenesis; Citrate cycle (TCA cycle); Alanine, aspartate and glutamate metabolism; Arginine and proline metabolism; Pyruvate metabolism; Vitamin B6 metabolism
